One subsystem of v4.1.2 (Halion1/dFBA-Y.lipo), a genome-scale metabolic model of Yarrowia lipolytica: 16 reactions and 35 genes.

- methanethiol + O-acetyl-L-homoserine → acetate + H+ + L-methionine in the cytoplasm. O-acetylhomoserine (thiol)-lyase (EC 2.5.1.47, 2.5.1.49), encoded by YALI0D25168g. PMID 15042590. Reaction included due to orthology and bidirectional BLAST with S. cerevisiae gene, added by getModelFromHomology
- ATP + H+ + sulphate → 5'-adenylyl sulfate + diphosphate in the cytoplasm. sulfate adenylyltransferase (EC 2.7.7.4), encoded by YALI0B08184g. PMID 197388. Reaction included due to orthology and bidirectional BLAST with S. cerevisiae gene, added by getModelFromHomology
- 5'-adenylyl sulfate + ATP → 3'-phospho-5'-adenylyl sulfate + ADP + H+ in the cytoplasm. adenylyl-sulfate kinase (EC 2.7.1.25), encoded by YALI0E00418g. PMID 1654509. Reaction included due to orthology with S. cerevisiae gene, added by getModelFromHomology
- 3'-phospho-5'-adenylyl sulfate + TRX1 → adenosine 3',5'-bismonophosphate + 2 H+ + sulphite + TRX1 disulphide in the cytoplasm. phosphoadenylyl-sulfate reductase (thioredoxin) (EC 1.8.4.8), encoded by YALI0E31647g and YALI0B08140g. PMID 2203779. Reaction included due to orthology and bidirectional BLAST with S. cerevisiae gene, added by getModelFromHomology, manual curated grRules
- adenosine 3',5'-bismonophosphate + H2O → AMP + phosphate in the cytoplasm. 3',5'-bisphosphate nucleotidase (EC 3.1.3.7), encoded by YALI0F27665g. PMID 7809627. Reaction included due to orthology and bidirectional BLAST with S. cerevisiae gene, added by getModelFromHomology
- 5 H+ + 3 NADPH + sulphite → 3 H2O + hydrogen sulfide + 3 NADP(+) in the cytoplasm. sulfite reductase (NADPH2) (EC 1.8.1.2), encoded by YALI0E16368g and YALI0D11176g. Reaction included due to bidirectional BLAST with S. cerevisiae gene, added by getModelFromHomology
- hydrogen sulfide + O-acetyl-L-serine → acetate + H+ + L-cysteine in the cytoplasm. cysteine synthase (EC 2.5.1.47, 2.5.1.49), encoded by YALI0D25168g. PMID 21623372, 7765825. Reaction included due to orthology and bidirectional BLAST with S. cerevisiae gene, added by getModelFromHomology
- L-cysteine + O-acetyl-L-homoserine → acetate + H+ + L-cystathionine in the cytoplasm. cystathionine gamma-synthase (EC 2.5.1.48), encoded by YALI0D17402g. PMID 10821189. Reaction included due to orthology and bidirectional BLAST with S. cerevisiae gene, added by getModelFromHomology
- hydrogen sulfide + O-acetyl-L-homoserine → acetate + H+ + L-homocysteine in the cytoplasm. O-acetylhomoserine (thiol)-lyase (EC 2.5.1.47, 2.5.1.49), encoded by YALI0D25168g. PMID 15042590. Reaction included due to orthology and bidirectional BLAST with S. cerevisiae gene, added by getModelFromHomology
- 3'-phospho-5'-adenylyl sulfate + H2O → 5'-adenylyl sulfate + phosphate in the cytoplasm. 3'-Phospho-5'-adenylyl sulfate 3'-phosphohydrolase (EC 3.1.3.7), encoded by YALI0F27665g. Reaction included from KEGG
- (R)-lactate [cytoplasm] + 2 ferricytochrome c [mitochondrion] → 2 ferrocytochrome c [mitochondrion] + pyruvate [cytoplasm]. (R)-lactate:ferricytochrome-c 2-oxidoreductase (EC 1.1.2.4, 1.1.99.-), encoded by (YALI0C06446g and YALI0D09273g) or (YALI0E03212g and YALI0D09273g). Reaction included due to orthology and bidirectional BLAST with S. cerevisiae gene, added by getModelFromHomology, manual curated grRules
- 2 ferrocytochrome c + hydrogen peroxide → 2 ferricytochrome c + 2 H2O in the mitochondrion. ferrocytochrome-c:hydrogen-peroxide oxidoreductase (EC 1.11.1.5), encoded by YALI0D09273g and YALI0F20504g. Reaction included due to orthology and bidirectional BLAST with S. cerevisiae gene, added by getModelFromHomology, manual curated grRules
- (R)-lactate + 2 ferricytochrome c → 2 ferrocytochrome c + pyruvate in the mitochondrion. (R)-lactate:ferricytochrome-c 2-oxidoreductase (EC 1.1.2.4, 1.1.99.-), encoded by (YALI0C06446g and YALI0D09273g) or (YALI0E03212g and YALI0D09273g). Reaction included due to orthology and bidirectional BLAST with S. cerevisiae gene, added by getModelFromHomology, manual curated grRules
- ferrocytochrome c [mitochondrion] + 1.266 H+ [mitochondrion] + 0.25 oxygen [mitochondrion] → ferricytochrome c [mitochondrion] + 0.633 H+ [cytoplasm] + 0.5 H2O [mitochondrion]. ferrocytochrome-c:oxygen oxidoreductase (EC 1.9.3.1), encoded by YALI0D18568g and NP_075438 and NP_075434 and YALI0F04114g and YALI0E19723g and YALI0F03201g and YALI0E10144g and YALI0E16709g and YALI0F04103g and YALI0E12628g and YALI0D09273g and YALI0F03567g. PMID 21964735. Reaction included due to orthology and bidirectional BLAST with S. cerevisiae gene, added by getModelFromHomology, manual curated grRules
- (S)-lactate [cytoplasm] + 2 ferricytochrome c [mitochondrion] → 2 ferrocytochrome c [mitochondrion] + pyruvate [cytoplasm]. (S)-lactate:ferricytochrome-c 2-oxidoreductase (EC 1.1.2.3), encoded by YALI0E21307g and YALI0D09273g. Reaction included due to orthology and bidirectional BLAST with S. cerevisiae gene, added by getModelFromHomology, manual curated grRules
- 2 ferricytochrome c [mitochondrion] + 1.266 H+ [mitochondrion] + ubiquinol-6 [mitochondrion] → 2 ferrocytochrome c [mitochondrion] + 2.532 H+ [cytoplasm] + ubiquinone-6 [mitochondrion]. ubiquinol:ferricytochrome c reductase (EC 1.10.2.2), encoded by NP_075443 and YALI0A14806g and YALI0E34037g and YALI0A02915g and YALI0F24673g and YALI0B01540g and YALI0C12210g and YALI0F01771g and YALI0A17468g and YALI0F08613g and YALI0D09273g. Reaction included due to orthology and bidirectional BLAST with S. cerevisiae gene, added by getModelFromHomology, manual curated grRules

Genes: YALI0C06446g, YALI0D09273g, YALI0E03212g, YALI0E21307g, YALI0F27665g, YALI0E00418g, YALI0D17402g, YALI0D25168g, YALI0F20504g, YALI0D18568g, NP_075438, NP_075434, YALI0F04114g, YALI0E19723g, YALI0F03201g, YALI0E10144g, YALI0E16709g, YALI0F04103g, YALI0E12628g, YALI0F03567g, NP_075443, YALI0A14806g, YALI0E34037g, YALI0A02915g, YALI0F24673g, YALI0B01540g, YALI0C12210g, YALI0F01771g, YALI0A17468g, YALI0F08613g, YALI0E31647g, YALI0B08140g, YALI0B08184g, YALI0E16368g, YALI0D11176g

Subsystem: Sulfur metabolism